One subsystem of 174.80 (emmamglass/PATHGENN), a genome-scale metabolic model of Leptospira borgpetersenii: 16 reactions and 25 genes.
The model file names no subsystems; reactions are grouped by the subsystem or pathway that their identifiers have in BiGG, VMH, KEGG or MetaCyc, so a group may be only a fragment of its pathway.
The model names genes by KEGG entries, such as lil:LA_1579. These are probably homologs, not this organism's own genes.

- Sedoheptulose7-phosphate <=> D-Glycero-D-manno-heptose7-phosphate in the cytosol. sedoheptulose 7-phosphate isomerase (EC 5.3.1.28), encoded by lil:LA_1579 or lbj:LBJ_1916.
- ATP + D-Glycero-D-manno-heptose7-phosphate <=> D-Glycero-D-manno-heptose1-7-bisphosphate + ADP + H+ in the cytosol. D-glycero-D-manno-heptose 7-phosphate kinase (EC 2.7.1.167), encoded by lmay:DPV73_14880 or synk:KR100_01405.
- Sedoheptulose7-phosphate <=> (5R)-5-[(1R)-1-hydroxy-2-(phosphonatooxy)ethyl]-alpha-D-lyxopyranose in the cytosol. D-glycero-alpha-D-manno-heptose 7-phosphate aldose-ketose-isomerase (EC 5.3.1.28), encoded by lil:LA_1579 or lbj:LBJ_1916.
- H2O + UDP-2,3-bis(3-hydroxytetradecanoyl)glucosamine => 2 H+ + UMP + Lipid X in the cytosol. Udp-2,3-Diacylglucosamine Pyrophosphatase (EC 3.6.1.54), encoded by ant:Arnit_0892.
- UDP-2,3-bis(3-hydroxytetradecanoyl)glucosamine + Lipid X <=> Lipid A disaccharide + UDP in the cytosol. Udp-2,3-Bis(3-Hydroxytetradecanoyl)Glucosamine:2,3-Bis-(3-Hydroxytetradecanoyl)-Alpha-D-Glucosaminyl-1-Phosphate 2,3-Bis(3-Hydroxytetradecanoyl)-Glucosaminyltransferase (EC 2.4.1.182), encoded by lbj:LBJ_2279 or hmc:HYPMC_2860.
- ATP + Lipid A disaccharide <=> ADP + H+ + Lipid IV(A) in the cytosol. Lipid-A 4'-Kinase (EC 2.7.1.130), encoded by lbj:LBJ_2673 or paeu:BN889_03330.
- Lipid IV(A) + CMP-KDO <=> KDO-lipid IV(A) + CMP + H+ in the cytosol. Cmp-3-Deoxy-D-Manno-Oct-2-Ulosonate:Lipid Iva 3-Deoxy-D-Manno-Oct-2-Ulosonate Transferase (EC 2.4.99.12), encoded by lbj:LBJ_0976 or hhl:Halha_2401 or lkm:EFP84_04400 or abg:Asbog_01676.
- CMP-KDO + KDO-lipid IV(A) <=> kdo2-lipid iva + CMP + H+ in the cytosol. Cmp-3-Deoxy-D-Manno-Oct-2-Ulosonate:(Kdo)-Lipid Iva 3-Deoxy-D-Manno-Oct-2-Ulosonate Transferase (EC 2.4.99.13), encoded by lbj:LBJ_0976 or hhl:Halha_2401 or lkm:EFP84_04400 or abg:Asbog_01676.
- kdo2-lipid iva + Dodecanoyl-ACP <=> Lauroyl-KDO2-lipid IV(A) + ACP in the cytosol. LAUROYLACYLTRAN-RXN (EC 2.3.1.-, 2.3.1.241), encoded by lbj:LBJ_0231.
- UDP-N-acetylglucosamine + HMA + H+ <=> UDP-3-O-(beta-hydroxymyristoyl)-N-acetylglucosamine + ACP in the cytosol. (R)-3-Hydroxytetradecanoly-[Acyl-Carrier-Protein]:Udp-N-Acetyl-Glucosamine 3-O-(3-Hydroxytetradecanoyl)Transferase (EC 2.3.1.129), encoded by lbj:LBJ_0408.
- H2O + UDP-3-O-(beta-hydroxymyristoyl)-N-acetylglucosamine <=> UDP-3-O-(beta-hydroxymyristoyl)-D-glucosamine + Acetate in the cytosol. LpxC deacetylase (EC 3.5.1.108), encoded by brm:Bmur_0931 or lbj:LBJ_1315.
- UDP-2,3-bis(3-hydroxytetradecanoyl)glucosamine + ACP <=> UDP-3-O-(beta-hydroxymyristoyl)-D-glucosamine + HMA in the cytosol. (3R)-3-Hydroxymyristoyl-[Acyl-Carrier Protein]:Udp-3-O-[(3R)-3-Hydroxymyristoyl]-Alpha-D-Glucosamine N-Acetyltransferase (EC 2.3.1.191), encoded by lbj:LBJ_2996 or lbj:LBJ_0445.
- KDO + CTP => CMP-KDO + PPi + H+ in the cytosol. CTP:3-deoxy-D-manno-octulosonate cytidylyltransferase (EC 2.7.7.38), encoded by lbj:LBJ_0338 or lyj:FKV23_08795 or lkm:EFP84_18050.
- D-Glycero-D-manno-heptose1-phosphate + ATP => ADP-D-glycero-D-manno-heptose + PPi in the cytosol. D-glycero-D-manno-hepose 1-phosphate adenyltransferase (EC 2.7.7.70), encoded by lmay:DPV73_14880 or synk:KR100_01405 or lbj:LBJ_1452.
- ADP-D-glycero-D-manno-heptose <=> ADP-L-glycero-D-manno-heptose in the cytosol. ADP-D-glycero-D-manno-heptose 6-epimerase (EC 5.1.3.20), encoded by lbj:LBJ_1298.
- D-Arabinose5-phosphate + H2O + Phosphoenolpyruvate => 3-Deoxy-D-manno-octulosonate8-phosphate + Phosphate in the cytosol. 2-Dehydro-3-deoxy-D-octonate-8-phosphate (EC 2.5.1.55, 4.1.2.16), encoded by lbj:LBJ_1450.

Subsystem: Lipopolysaccharide biosynthesis